Membrane Metabolism in an organism or community that the file does not name
Subsystem of NT5009 (franciscozorrilla/melanie_screen_GEMs), a genome-scale metabolic model of an organism or community that the file does not name. It holds 9 reactions.
The model file names no subsystems; reactions are grouped by the subsystem or pathway that their identifiers have in BiGG, VMH, KEGG or MetaCyc, so a group may be only a fragment of its pathway.

reaction | equation | compartment | EC | gene rule | PMID
FASm220 | 3 H+ + (S)-Methylmalonyl-CoA + 2 NADPH + Arachidic acid -> CO2 + CoA + H2O + 2 NADP+ + Methyl behenic acid | cytosol | - | - | -
FASm240 | 3 H+ + (S)-Methylmalonyl-CoA + 2 NADPH + Methyl behenic acid -> CO2 + CoA + H2O + 2 NADP+ + Dimethyl lignoceric acid | cytosol | - | - | -
FASm260 | 3 H+ + (S)-Methylmalonyl-CoA + 2 NADPH + Dimethyl lignoceric acid -> CO2 + CoA + H2O + 2 NADP+ + Tri-methyl hexacosanoate | cytosol | - | - | -
FASm280 | 3 H+ + (S)-Methylmalonyl-CoA + 2 NADPH + Tri-methyl hexacosanoate -> CO2 + CoA + H2O + 2 NADP+ + Tetra-methyl octacosanoate | cytosol | - | - | -
PDIMAS | 2 H+ + 2 Tetra-methyl octacosanoate + Phthiocerol A -> 2 H2O + Phthiocerol dimycocerosate A (Mtb) | cytosol | - | - | -
PREPTHS | 14 H+ + 2 Malonyl-CoA + 2 (S)-Methylmalonyl-CoA + 10 NADPH + Eicosanoyl-ACP (n-C20:0) -> 2 CO2 + 4 CoA + 5 H2O + 10 NADP+ + Phthiocerol precursor bound ACP | cytosol | - | - | -
PREPHACPH | H2O + Phthiocerol precursor bound ACP -> Acyl carrier protein + H+ + Phthiocerol precursor | cytosol | - | - | -
PHTHDLS | H+ + Phthiocerol precursor -> CO2 + Phthiodolone | cytosol | - | - | -
PHTHS | S-Adenosyl-L-methionine + NADPH + Phthiodolone -> S-Adenosyl-L-homocysteine + NADP+ + Phthiocerol A | cytosol | - | - | -